Transport in an organism or community that the file does not name (part 98 of 111)
Subsystem of modelKMX_COL (edkerk/pcSecYeastSpecies), a genome-scale metabolic model of an organism or community that the file does not name. It holds 21465 reactions and 269 genes.
The model file names no subsystems; reactions are grouped by the subsystem or pathway that their identifiers have in BiGG, VMH, KEGG or MetaCyc, so a group may be only a fragment of its pathway.

18049. symport: 8-amino-7-oxononanoate, H+[e]<=>[c] (r_1319_20_fwd)
   H+ [extracellular] + 8-amino-7-oxononanoate [extracellular] => H+ [cytoplasm] + 8-amino-7-oxononanoate [cytoplasm]
   Genes: KLMA_30017

18050. symport: 8-amino-7-oxononanoate, H+[e]<=>[c] (r_1319_20_rvs)
   H+ [cytoplasm] + 8-amino-7-oxononanoate [cytoplasm] => H+ [extracellular] + 8-amino-7-oxononanoate [extracellular]
   Genes: KLMA_30017

18051. symport: 8-amino-7-oxononanoate, H+[e]<=>[c] (r_1319_21_fwd)
   H+ [extracellular] + 8-amino-7-oxononanoate [extracellular] => H+ [cytoplasm] + 8-amino-7-oxononanoate [cytoplasm]
   Genes: KLMA_60221

18052. symport: 8-amino-7-oxononanoate, H+[e]<=>[c] (r_1319_21_rvs)
   H+ [cytoplasm] + 8-amino-7-oxononanoate [cytoplasm] => H+ [extracellular] + 8-amino-7-oxononanoate [extracellular]
   Genes: KLMA_60221

18053. symport: 8-amino-7-oxononanoate, H+[e]<=>[c] (r_1319_22_fwd)
   H+ [extracellular] + 8-amino-7-oxononanoate [extracellular] => H+ [cytoplasm] + 8-amino-7-oxononanoate [cytoplasm]
   Genes: KLMA_50232

18054. symport: 8-amino-7-oxononanoate, H+[e]<=>[c] (r_1319_22_rvs)
   H+ [cytoplasm] + 8-amino-7-oxononanoate [cytoplasm] => H+ [extracellular] + 8-amino-7-oxononanoate [extracellular]
   Genes: KLMA_50232

18055. symport: 8-amino-7-oxononanoate, H+[e]<=>[c] (r_1319_23_fwd)
   H+ [extracellular] + 8-amino-7-oxononanoate [extracellular] => H+ [cytoplasm] + 8-amino-7-oxononanoate [cytoplasm]
   Genes: KLMA_30352

18056. symport: 8-amino-7-oxononanoate, H+[e]<=>[c] (r_1319_23_rvs)
   H+ [cytoplasm] + 8-amino-7-oxononanoate [cytoplasm] => H+ [extracellular] + 8-amino-7-oxononanoate [extracellular]
   Genes: KLMA_30352

18057. symport: 8-amino-7-oxononanoate, H+[e]<=>[c] (r_1319_24_fwd)
   H+ [extracellular] + 8-amino-7-oxononanoate [extracellular] => H+ [cytoplasm] + 8-amino-7-oxononanoate [cytoplasm]
   Genes: KLMA_50507

18058. symport: 8-amino-7-oxononanoate, H+[e]<=>[c] (r_1319_24_rvs)
   H+ [cytoplasm] + 8-amino-7-oxononanoate [cytoplasm] => H+ [extracellular] + 8-amino-7-oxononanoate [extracellular]
   Genes: KLMA_50507

18059. symport: 8-amino-7-oxononanoate, H+[e]<=>[c] (r_1319_25_fwd)
   H+ [extracellular] + 8-amino-7-oxononanoate [extracellular] => H+ [cytoplasm] + 8-amino-7-oxononanoate [cytoplasm]
   Genes: KLMA_10532

18060. symport: 8-amino-7-oxononanoate, H+[e]<=>[c] (r_1319_25_rvs)
   H+ [cytoplasm] + 8-amino-7-oxononanoate [cytoplasm] => H+ [extracellular] + 8-amino-7-oxononanoate [extracellular]
   Genes: KLMA_10532

18061. symport: 8-amino-7-oxononanoate, H+[e]<=>[c] (r_1319_26_fwd)
   H+ [extracellular] + 8-amino-7-oxononanoate [extracellular] => H+ [cytoplasm] + 8-amino-7-oxononanoate [cytoplasm]
   Genes: KLMA_10386

18062. symport: 8-amino-7-oxononanoate, H+[e]<=>[c] (r_1319_26_rvs)
   H+ [cytoplasm] + 8-amino-7-oxononanoate [cytoplasm] => H+ [extracellular] + 8-amino-7-oxononanoate [extracellular]
   Genes: KLMA_10386

18063. symport: 8-amino-7-oxononanoate, H+[e]<=>[c] (r_1319_27_fwd)
   H+ [extracellular] + 8-amino-7-oxononanoate [extracellular] => H+ [cytoplasm] + 8-amino-7-oxononanoate [cytoplasm]
   Genes: KLMA_70384

18064. symport: 8-amino-7-oxononanoate, H+[e]<=>[c] (r_1319_27_rvs)
   H+ [cytoplasm] + 8-amino-7-oxononanoate [cytoplasm] => H+ [extracellular] + 8-amino-7-oxononanoate [extracellular]
   Genes: KLMA_70384

18065. symport: 8-amino-7-oxononanoate, H+[e]<=>[c] (r_1319_28_fwd)
   H+ [extracellular] + 8-amino-7-oxononanoate [extracellular] => H+ [cytoplasm] + 8-amino-7-oxononanoate [cytoplasm]
   Genes: KLMA_80006

18066. symport: 8-amino-7-oxononanoate, H+[e]<=>[c] (r_1319_28_rvs)
   H+ [cytoplasm] + 8-amino-7-oxononanoate [cytoplasm] => H+ [extracellular] + 8-amino-7-oxononanoate [extracellular]
   Genes: KLMA_80006

18067. symport: 8-amino-7-oxononanoate, H+[e]<=>[c] (r_1319_29_fwd)
   H+ [extracellular] + 8-amino-7-oxononanoate [extracellular] => H+ [cytoplasm] + 8-amino-7-oxononanoate [cytoplasm]
   Genes: KLMA_80007

18068. symport: 8-amino-7-oxononanoate, H+[e]<=>[c] (r_1319_29_rvs)
   H+ [cytoplasm] + 8-amino-7-oxononanoate [cytoplasm] => H+ [extracellular] + 8-amino-7-oxononanoate [extracellular]
   Genes: KLMA_80007

18069. symport: 8-amino-7-oxononanoate, H+[e]<=>[c] (r_1319_2_fwd)
   H+ [extracellular] + 8-amino-7-oxononanoate [extracellular] => H+ [cytoplasm] + 8-amino-7-oxononanoate [cytoplasm]
   Genes: KLMA_70214

18070. symport: 8-amino-7-oxononanoate, H+[e]<=>[c] (r_1319_2_rvs)
   H+ [cytoplasm] + 8-amino-7-oxononanoate [cytoplasm] => H+ [extracellular] + 8-amino-7-oxononanoate [extracellular]
   Genes: KLMA_70214

18071. symport: 8-amino-7-oxononanoate, H+[e]<=>[c] (r_1319_3_fwd)
   H+ [extracellular] + 8-amino-7-oxononanoate [extracellular] => H+ [cytoplasm] + 8-amino-7-oxononanoate [cytoplasm]
   Genes: KLMA_10102

18072. symport: 8-amino-7-oxononanoate, H+[e]<=>[c] (r_1319_3_rvs)
   H+ [cytoplasm] + 8-amino-7-oxononanoate [cytoplasm] => H+ [extracellular] + 8-amino-7-oxononanoate [extracellular]
   Genes: KLMA_10102

18073. symport: 8-amino-7-oxononanoate, H+[e]<=>[c] (r_1319_4_fwd)
   H+ [extracellular] + 8-amino-7-oxononanoate [extracellular] => H+ [cytoplasm] + 8-amino-7-oxononanoate [cytoplasm]
   Genes: KLMA_70424

18074. symport: 8-amino-7-oxononanoate, H+[e]<=>[c] (r_1319_4_rvs)
   H+ [cytoplasm] + 8-amino-7-oxononanoate [cytoplasm] => H+ [extracellular] + 8-amino-7-oxononanoate [extracellular]
   Genes: KLMA_70424

18075. symport: 8-amino-7-oxononanoate, H+[e]<=>[c] (r_1319_5_fwd)
   H+ [extracellular] + 8-amino-7-oxononanoate [extracellular] => H+ [cytoplasm] + 8-amino-7-oxononanoate [cytoplasm]
   Genes: KLMA_80233

18076. symport: 8-amino-7-oxononanoate, H+[e]<=>[c] (r_1319_5_rvs)
   H+ [cytoplasm] + 8-amino-7-oxononanoate [cytoplasm] => H+ [extracellular] + 8-amino-7-oxononanoate [extracellular]
   Genes: KLMA_80233

18077. symport: 8-amino-7-oxononanoate, H+[e]<=>[c] (r_1319_6_fwd)
   H+ [extracellular] + 8-amino-7-oxononanoate [extracellular] => H+ [cytoplasm] + 8-amino-7-oxononanoate [cytoplasm]
   Genes: KLMA_70152

18078. symport: 8-amino-7-oxononanoate, H+[e]<=>[c] (r_1319_6_rvs)
   H+ [cytoplasm] + 8-amino-7-oxononanoate [cytoplasm] => H+ [extracellular] + 8-amino-7-oxononanoate [extracellular]
   Genes: KLMA_70152

18079. symport: 8-amino-7-oxononanoate, H+[e]<=>[c] (r_1319_7_fwd)
   H+ [extracellular] + 8-amino-7-oxononanoate [extracellular] => H+ [cytoplasm] + 8-amino-7-oxononanoate [cytoplasm]
   Genes: KLMA_80122

18080. symport: 8-amino-7-oxononanoate, H+[e]<=>[c] (r_1319_7_rvs)
   H+ [cytoplasm] + 8-amino-7-oxononanoate [cytoplasm] => H+ [extracellular] + 8-amino-7-oxononanoate [extracellular]
   Genes: KLMA_80122

18081. symport: 8-amino-7-oxononanoate, H+[e]<=>[c] (r_1319_8_fwd)
   H+ [extracellular] + 8-amino-7-oxononanoate [extracellular] => H+ [cytoplasm] + 8-amino-7-oxononanoate [cytoplasm]
   Genes: KLMA_40123

18082. symport: 8-amino-7-oxononanoate, H+[e]<=>[c] (r_1319_8_rvs)
   H+ [cytoplasm] + 8-amino-7-oxononanoate [cytoplasm] => H+ [extracellular] + 8-amino-7-oxononanoate [extracellular]
   Genes: KLMA_40123

18083. symport: 8-amino-7-oxononanoate, H+[e]<=>[c] (r_1319_9_fwd)
   H+ [extracellular] + 8-amino-7-oxononanoate [extracellular] => H+ [cytoplasm] + 8-amino-7-oxononanoate [cytoplasm]
   Genes: KLMA_10005

18084. symport: 8-amino-7-oxononanoate, H+[e]<=>[c] (r_1319_9_rvs)
   H+ [cytoplasm] + 8-amino-7-oxononanoate [cytoplasm] => H+ [extracellular] + 8-amino-7-oxononanoate [extracellular]
   Genes: KLMA_10005

18085. symport: alpha-D-glucose, H+ [e]<=>[c] (r_1321_10_fwd)
   alpha-D-glucose [extracellular] + H+ [extracellular] => H+ [cytoplasm] + alpha-D-glucose [cytoplasm]
   Genes: KLMA_50362

18086. symport: alpha-D-glucose, H+ [e]<=>[c] (r_1321_10_rvs)
   H+ [cytoplasm] + alpha-D-glucose [cytoplasm] => alpha-D-glucose [extracellular] + H+ [extracellular]
   Genes: KLMA_50362

18087. symport: alpha-D-glucose, H+ [e]<=>[c] (r_1321_11_fwd)
   alpha-D-glucose [extracellular] + H+ [extracellular] => H+ [cytoplasm] + alpha-D-glucose [cytoplasm]
   Genes: KLMA_20402

18088. symport: alpha-D-glucose, H+ [e]<=>[c] (r_1321_11_rvs)
   H+ [cytoplasm] + alpha-D-glucose [cytoplasm] => alpha-D-glucose [extracellular] + H+ [extracellular]
   Genes: KLMA_20402

18089. symport: alpha-D-glucose, H+ [e]<=>[c] (r_1321_12_fwd)
   alpha-D-glucose [extracellular] + H+ [extracellular] => H+ [cytoplasm] + alpha-D-glucose [cytoplasm]
   Genes: KLMA_20580

18090. symport: alpha-D-glucose, H+ [e]<=>[c] (r_1321_12_rvs)
   H+ [cytoplasm] + alpha-D-glucose [cytoplasm] => alpha-D-glucose [extracellular] + H+ [extracellular]
   Genes: KLMA_20580

18091. symport: alpha-D-glucose, H+ [e]<=>[c] (r_1321_13_fwd)
   alpha-D-glucose [extracellular] + H+ [extracellular] => H+ [cytoplasm] + alpha-D-glucose [cytoplasm]
   Genes: KLMA_70050

18092. symport: alpha-D-glucose, H+ [e]<=>[c] (r_1321_13_rvs)
   H+ [cytoplasm] + alpha-D-glucose [cytoplasm] => alpha-D-glucose [extracellular] + H+ [extracellular]
   Genes: KLMA_70050

18093. symport: alpha-D-glucose, H+ [e]<=>[c] (r_1321_14_fwd)
   alpha-D-glucose [extracellular] + H+ [extracellular] => H+ [cytoplasm] + alpha-D-glucose [cytoplasm]
   Genes: KLMA_20830

18094. symport: alpha-D-glucose, H+ [e]<=>[c] (r_1321_14_rvs)
   H+ [cytoplasm] + alpha-D-glucose [cytoplasm] => alpha-D-glucose [extracellular] + H+ [extracellular]
   Genes: KLMA_20830

18095. symport: alpha-D-glucose, H+ [e]<=>[c] (r_1321_15_fwd)
   alpha-D-glucose [extracellular] + H+ [extracellular] => H+ [cytoplasm] + alpha-D-glucose [cytoplasm]
   Genes: KLMA_30010

18096. symport: alpha-D-glucose, H+ [e]<=>[c] (r_1321_15_rvs)
   H+ [cytoplasm] + alpha-D-glucose [cytoplasm] => alpha-D-glucose [extracellular] + H+ [extracellular]
   Genes: KLMA_30010

18097. symport: alpha-D-glucose, H+ [e]<=>[c] (r_1321_16_fwd)
   alpha-D-glucose [extracellular] + H+ [extracellular] => H+ [cytoplasm] + alpha-D-glucose [cytoplasm]
   Genes: KLMA_30728

18098. symport: alpha-D-glucose, H+ [e]<=>[c] (r_1321_16_rvs)
   H+ [cytoplasm] + alpha-D-glucose [cytoplasm] => alpha-D-glucose [extracellular] + H+ [extracellular]
   Genes: KLMA_30728

18099. symport: alpha-D-glucose, H+ [e]<=>[c] (r_1321_17_fwd)
   alpha-D-glucose [extracellular] + H+ [extracellular] => H+ [cytoplasm] + alpha-D-glucose [cytoplasm]
   Genes: KLMA_80005

18100. symport: alpha-D-glucose, H+ [e]<=>[c] (r_1321_17_rvs)
   H+ [cytoplasm] + alpha-D-glucose [cytoplasm] => alpha-D-glucose [extracellular] + H+ [extracellular]
   Genes: KLMA_80005

18101. symport: alpha-D-glucose, H+ [e]<=>[c] (r_1321_18_fwd)
   alpha-D-glucose [extracellular] + H+ [extracellular] => H+ [cytoplasm] + alpha-D-glucose [cytoplasm]
   Genes: KLMA_20638

18102. symport: alpha-D-glucose, H+ [e]<=>[c] (r_1321_18_rvs)
   H+ [cytoplasm] + alpha-D-glucose [cytoplasm] => alpha-D-glucose [extracellular] + H+ [extracellular]
   Genes: KLMA_20638

18103. symport: alpha-D-glucose, H+ [e]<=>[c] (r_1321_19_fwd)
   alpha-D-glucose [extracellular] + H+ [extracellular] => H+ [cytoplasm] + alpha-D-glucose [cytoplasm]
   Genes: KLMA_50363

18104. symport: alpha-D-glucose, H+ [e]<=>[c] (r_1321_19_rvs)
   H+ [cytoplasm] + alpha-D-glucose [cytoplasm] => alpha-D-glucose [extracellular] + H+ [extracellular]
   Genes: KLMA_50363

18105. symport: alpha-D-glucose, H+ [e]<=>[c] (r_1321_1_fwd)
   alpha-D-glucose [extracellular] + H+ [extracellular] => H+ [cytoplasm] + alpha-D-glucose [cytoplasm]
   Genes: KLMA_10545

18106. symport: alpha-D-glucose, H+ [e]<=>[c] (r_1321_1_rvs)
   H+ [cytoplasm] + alpha-D-glucose [cytoplasm] => alpha-D-glucose [extracellular] + H+ [extracellular]
   Genes: KLMA_10545

18107. symport: alpha-D-glucose, H+ [e]<=>[c] (r_1321_20_fwd)
   alpha-D-glucose [extracellular] + H+ [extracellular] => H+ [cytoplasm] + alpha-D-glucose [cytoplasm]
   Genes: KLMA_50364

18108. symport: alpha-D-glucose, H+ [e]<=>[c] (r_1321_20_rvs)
   H+ [cytoplasm] + alpha-D-glucose [cytoplasm] => alpha-D-glucose [extracellular] + H+ [extracellular]
   Genes: KLMA_50364

18109. symport: alpha-D-glucose, H+ [e]<=>[c] (r_1321_21_fwd)
   alpha-D-glucose [extracellular] + H+ [extracellular] => H+ [cytoplasm] + alpha-D-glucose [cytoplasm]
   Genes: KLMA_60507

18110. symport: alpha-D-glucose, H+ [e]<=>[c] (r_1321_21_rvs)
   H+ [cytoplasm] + alpha-D-glucose [cytoplasm] => alpha-D-glucose [extracellular] + H+ [extracellular]
   Genes: KLMA_60507

18111. symport: alpha-D-glucose, H+ [e]<=>[c] (r_1321_22_fwd)
   alpha-D-glucose [extracellular] + H+ [extracellular] => H+ [cytoplasm] + alpha-D-glucose [cytoplasm]
   Genes: KLMA_30607

18112. symport: alpha-D-glucose, H+ [e]<=>[c] (r_1321_22_rvs)
   H+ [cytoplasm] + alpha-D-glucose [cytoplasm] => alpha-D-glucose [extracellular] + H+ [extracellular]
   Genes: KLMA_30607

18113. symport: alpha-D-glucose, H+ [e]<=>[c] (r_1321_23_fwd)
   alpha-D-glucose [extracellular] + H+ [extracellular] => H+ [cytoplasm] + alpha-D-glucose [cytoplasm]
   Genes: KLMA_60180

18114. symport: alpha-D-glucose, H+ [e]<=>[c] (r_1321_23_rvs)
   H+ [cytoplasm] + alpha-D-glucose [cytoplasm] => alpha-D-glucose [extracellular] + H+ [extracellular]
   Genes: KLMA_60180

18115. symport: alpha-D-glucose, H+ [e]<=>[c] (r_1321_24_fwd)
   alpha-D-glucose [extracellular] + H+ [extracellular] => H+ [cytoplasm] + alpha-D-glucose [cytoplasm]
   Genes: KLMA_70145

18116. symport: alpha-D-glucose, H+ [e]<=>[c] (r_1321_24_rvs)
   H+ [cytoplasm] + alpha-D-glucose [cytoplasm] => alpha-D-glucose [extracellular] + H+ [extracellular]
   Genes: KLMA_70145

18117. symport: alpha-D-glucose, H+ [e]<=>[c] (r_1321_25_fwd)
   alpha-D-glucose [extracellular] + H+ [extracellular] => H+ [cytoplasm] + alpha-D-glucose [cytoplasm]
   Genes: KLMA_80101

18118. symport: alpha-D-glucose, H+ [e]<=>[c] (r_1321_25_rvs)
   H+ [cytoplasm] + alpha-D-glucose [cytoplasm] => alpha-D-glucose [extracellular] + H+ [extracellular]
   Genes: KLMA_80101

18119. symport: alpha-D-glucose, H+ [e]<=>[c] (r_1321_2_fwd)
   alpha-D-glucose [extracellular] + H+ [extracellular] => H+ [cytoplasm] + alpha-D-glucose [cytoplasm]
   Genes: KLMA_10546

18120. symport: alpha-D-glucose, H+ [e]<=>[c] (r_1321_2_rvs)
   H+ [cytoplasm] + alpha-D-glucose [cytoplasm] => alpha-D-glucose [extracellular] + H+ [extracellular]
   Genes: KLMA_10546

18121. symport: alpha-D-glucose, H+ [e]<=>[c] (r_1321_3_fwd)
   alpha-D-glucose [extracellular] + H+ [extracellular] => H+ [cytoplasm] + alpha-D-glucose [cytoplasm]
   Genes: KLMA_10547

18122. symport: alpha-D-glucose, H+ [e]<=>[c] (r_1321_3_rvs)
   H+ [cytoplasm] + alpha-D-glucose [cytoplasm] => alpha-D-glucose [extracellular] + H+ [extracellular]
   Genes: KLMA_10547

18123. symport: alpha-D-glucose, H+ [e]<=>[c] (r_1321_4_fwd)
   alpha-D-glucose [extracellular] + H+ [extracellular] => H+ [cytoplasm] + alpha-D-glucose [cytoplasm]
   Genes: KLMA_50032

18124. symport: alpha-D-glucose, H+ [e]<=>[c] (r_1321_4_rvs)
   H+ [cytoplasm] + alpha-D-glucose [cytoplasm] => alpha-D-glucose [extracellular] + H+ [extracellular]
   Genes: KLMA_50032

18125. symport: alpha-D-glucose, H+ [e]<=>[c] (r_1321_5_fwd)
   alpha-D-glucose [extracellular] + H+ [extracellular] => H+ [cytoplasm] + alpha-D-glucose [cytoplasm]
   Genes: KLMA_80389

18126. symport: alpha-D-glucose, H+ [e]<=>[c] (r_1321_5_rvs)
   H+ [cytoplasm] + alpha-D-glucose [cytoplasm] => alpha-D-glucose [extracellular] + H+ [extracellular]
   Genes: KLMA_80389

18127. symport: alpha-D-glucose, H+ [e]<=>[c] (r_1321_6_fwd)
   alpha-D-glucose [extracellular] + H+ [extracellular] => H+ [cytoplasm] + alpha-D-glucose [cytoplasm]
   Genes: KLMA_70003

18128. symport: alpha-D-glucose, H+ [e]<=>[c] (r_1321_6_rvs)
   H+ [cytoplasm] + alpha-D-glucose [cytoplasm] => alpha-D-glucose [extracellular] + H+ [extracellular]
   Genes: KLMA_70003

18129. symport: alpha-D-glucose, H+ [e]<=>[c] (r_1321_7_fwd)
   alpha-D-glucose [extracellular] + H+ [extracellular] => H+ [cytoplasm] + alpha-D-glucose [cytoplasm]
   Genes: KLMA_80273

18130. symport: alpha-D-glucose, H+ [e]<=>[c] (r_1321_7_rvs)
   H+ [cytoplasm] + alpha-D-glucose [cytoplasm] => alpha-D-glucose [extracellular] + H+ [extracellular]
   Genes: KLMA_80273

18131. symport: alpha-D-glucose, H+ [e]<=>[c] (r_1321_8_fwd)
   alpha-D-glucose [extracellular] + H+ [extracellular] => H+ [cytoplasm] + alpha-D-glucose [cytoplasm]
   Genes: KLMA_50360

18132. symport: alpha-D-glucose, H+ [e]<=>[c] (r_1321_8_rvs)
   H+ [cytoplasm] + alpha-D-glucose [cytoplasm] => alpha-D-glucose [extracellular] + H+ [extracellular]
   Genes: KLMA_50360

18133. symport: alpha-D-glucose, H+ [e]<=>[c] (r_1321_9_fwd)
   alpha-D-glucose [extracellular] + H+ [extracellular] => H+ [cytoplasm] + alpha-D-glucose [cytoplasm]
   Genes: KLMA_50361

18134. symport: alpha-D-glucose, H+ [e]<=>[c] (r_1321_9_rvs)
   H+ [cytoplasm] + alpha-D-glucose [cytoplasm] => alpha-D-glucose [extracellular] + H+ [extracellular]
   Genes: KLMA_50361

18135. diffusion: alpha-D-glucose [e]<=>[c] (r_1562_10_fwd)
   alpha-D-glucose [extracellular] => alpha-D-glucose [cytoplasm]
   Genes: KLMA_50362

18136. diffusion: alpha-D-glucose [e]<=>[c] (r_1562_10_rvs)
   alpha-D-glucose [cytoplasm] => alpha-D-glucose [extracellular]
   Genes: KLMA_50362

18137. diffusion: alpha-D-glucose [e]<=>[c] (r_1562_11_fwd)
   alpha-D-glucose [extracellular] => alpha-D-glucose [cytoplasm]
   Genes: KLMA_20402

18138. diffusion: alpha-D-glucose [e]<=>[c] (r_1562_11_rvs)
   alpha-D-glucose [cytoplasm] => alpha-D-glucose [extracellular]
   Genes: KLMA_20402

18139. diffusion: alpha-D-glucose [e]<=>[c] (r_1562_12_fwd)
   alpha-D-glucose [extracellular] => alpha-D-glucose [cytoplasm]
   Genes: KLMA_20580

18140. diffusion: alpha-D-glucose [e]<=>[c] (r_1562_12_rvs)
   alpha-D-glucose [cytoplasm] => alpha-D-glucose [extracellular]
   Genes: KLMA_20580

18141. diffusion: alpha-D-glucose [e]<=>[c] (r_1562_13_fwd)
   alpha-D-glucose [extracellular] => alpha-D-glucose [cytoplasm]
   Genes: KLMA_70050

18142. diffusion: alpha-D-glucose [e]<=>[c] (r_1562_13_rvs)
   alpha-D-glucose [cytoplasm] => alpha-D-glucose [extracellular]
   Genes: KLMA_70050

18143. diffusion: alpha-D-glucose [e]<=>[c] (r_1562_14_fwd)
   alpha-D-glucose [extracellular] => alpha-D-glucose [cytoplasm]
   Genes: KLMA_20830

18144. diffusion: alpha-D-glucose [e]<=>[c] (r_1562_14_rvs)
   alpha-D-glucose [cytoplasm] => alpha-D-glucose [extracellular]
   Genes: KLMA_20830

18145. diffusion: alpha-D-glucose [e]<=>[c] (r_1562_15_fwd)
   alpha-D-glucose [extracellular] => alpha-D-glucose [cytoplasm]
   Genes: KLMA_30010

18146. diffusion: alpha-D-glucose [e]<=>[c] (r_1562_15_rvs)
   alpha-D-glucose [cytoplasm] => alpha-D-glucose [extracellular]
   Genes: KLMA_30010

18147. diffusion: alpha-D-glucose [e]<=>[c] (r_1562_16_fwd)
   alpha-D-glucose [extracellular] => alpha-D-glucose [cytoplasm]
   Genes: KLMA_30728

18148. diffusion: alpha-D-glucose [e]<=>[c] (r_1562_16_rvs)
   alpha-D-glucose [cytoplasm] => alpha-D-glucose [extracellular]
   Genes: KLMA_30728

18149. diffusion: alpha-D-glucose [e]<=>[c] (r_1562_17_fwd)
   alpha-D-glucose [extracellular] => alpha-D-glucose [cytoplasm]
   Genes: KLMA_80005

18150. diffusion: alpha-D-glucose [e]<=>[c] (r_1562_17_rvs)
   alpha-D-glucose [cytoplasm] => alpha-D-glucose [extracellular]
   Genes: KLMA_80005

18151. diffusion: alpha-D-glucose [e]<=>[c] (r_1562_18_fwd)
   alpha-D-glucose [extracellular] => alpha-D-glucose [cytoplasm]
   Genes: KLMA_20638

18152. diffusion: alpha-D-glucose [e]<=>[c] (r_1562_18_rvs)
   alpha-D-glucose [cytoplasm] => alpha-D-glucose [extracellular]
   Genes: KLMA_20638

18153. diffusion: alpha-D-glucose [e]<=>[c] (r_1562_19_fwd)
   alpha-D-glucose [extracellular] => alpha-D-glucose [cytoplasm]
   Genes: KLMA_50363

18154. diffusion: alpha-D-glucose [e]<=>[c] (r_1562_19_rvs)
   alpha-D-glucose [cytoplasm] => alpha-D-glucose [extracellular]
   Genes: KLMA_50363

18155. diffusion: alpha-D-glucose [e]<=>[c] (r_1562_1_fwd)
   alpha-D-glucose [extracellular] => alpha-D-glucose [cytoplasm]
   Genes: KLMA_10545

18156. diffusion: alpha-D-glucose [e]<=>[c] (r_1562_1_rvs)
   alpha-D-glucose [cytoplasm] => alpha-D-glucose [extracellular]
   Genes: KLMA_10545

18157. diffusion: alpha-D-glucose [e]<=>[c] (r_1562_20_fwd)
   alpha-D-glucose [extracellular] => alpha-D-glucose [cytoplasm]
   Genes: KLMA_50364

18158. diffusion: alpha-D-glucose [e]<=>[c] (r_1562_20_rvs)
   alpha-D-glucose [cytoplasm] => alpha-D-glucose [extracellular]
   Genes: KLMA_50364

18159. diffusion: alpha-D-glucose [e]<=>[c] (r_1562_21_fwd)
   alpha-D-glucose [extracellular] => alpha-D-glucose [cytoplasm]
   Genes: KLMA_60507

18160. diffusion: alpha-D-glucose [e]<=>[c] (r_1562_21_rvs)
   alpha-D-glucose [cytoplasm] => alpha-D-glucose [extracellular]
   Genes: KLMA_60507

18161. diffusion: alpha-D-glucose [e]<=>[c] (r_1562_22_fwd)
   alpha-D-glucose [extracellular] => alpha-D-glucose [cytoplasm]
   Genes: KLMA_30607

18162. diffusion: alpha-D-glucose [e]<=>[c] (r_1562_22_rvs)
   alpha-D-glucose [cytoplasm] => alpha-D-glucose [extracellular]
   Genes: KLMA_30607

18163. diffusion: alpha-D-glucose [e]<=>[c] (r_1562_23_fwd)
   alpha-D-glucose [extracellular] => alpha-D-glucose [cytoplasm]
   Genes: KLMA_60180

18164. diffusion: alpha-D-glucose [e]<=>[c] (r_1562_23_rvs)
   alpha-D-glucose [cytoplasm] => alpha-D-glucose [extracellular]
   Genes: KLMA_60180

18165. diffusion: alpha-D-glucose [e]<=>[c] (r_1562_24_fwd)
   alpha-D-glucose [extracellular] => alpha-D-glucose [cytoplasm]
   Genes: KLMA_40096

18166. diffusion: alpha-D-glucose [e]<=>[c] (r_1562_24_rvs)
   alpha-D-glucose [cytoplasm] => alpha-D-glucose [extracellular]
   Genes: KLMA_40096

18167. diffusion: alpha-D-glucose [e]<=>[c] (r_1562_25_fwd)
   alpha-D-glucose [extracellular] => alpha-D-glucose [cytoplasm]
   Genes: KLMA_20544

18168. diffusion: alpha-D-glucose [e]<=>[c] (r_1562_25_rvs)
   alpha-D-glucose [cytoplasm] => alpha-D-glucose [extracellular]
   Genes: KLMA_20544

18169. diffusion: alpha-D-glucose [e]<=>[c] (r_1562_26_fwd)
   alpha-D-glucose [extracellular] => alpha-D-glucose [cytoplasm]
   Genes: KLMA_70145

18170. diffusion: alpha-D-glucose [e]<=>[c] (r_1562_26_rvs)
   alpha-D-glucose [cytoplasm] => alpha-D-glucose [extracellular]
   Genes: KLMA_70145

18171. diffusion: alpha-D-glucose [e]<=>[c] (r_1562_27_fwd)
   alpha-D-glucose [extracellular] => alpha-D-glucose [cytoplasm]
   Genes: KLMA_80101

18172. diffusion: alpha-D-glucose [e]<=>[c] (r_1562_27_rvs)
   alpha-D-glucose [cytoplasm] => alpha-D-glucose [extracellular]
   Genes: KLMA_80101

18173. diffusion: alpha-D-glucose [e]<=>[c] (r_1562_2_fwd)
   alpha-D-glucose [extracellular] => alpha-D-glucose [cytoplasm]
   Genes: KLMA_10546

18174. diffusion: alpha-D-glucose [e]<=>[c] (r_1562_2_rvs)
   alpha-D-glucose [cytoplasm] => alpha-D-glucose [extracellular]
   Genes: KLMA_10546

18175. diffusion: alpha-D-glucose [e]<=>[c] (r_1562_3_fwd)
   alpha-D-glucose [extracellular] => alpha-D-glucose [cytoplasm]
   Genes: KLMA_10547

18176. diffusion: alpha-D-glucose [e]<=>[c] (r_1562_3_rvs)
   alpha-D-glucose [cytoplasm] => alpha-D-glucose [extracellular]
   Genes: KLMA_10547

18177. diffusion: alpha-D-glucose [e]<=>[c] (r_1562_4_fwd)
   alpha-D-glucose [extracellular] => alpha-D-glucose [cytoplasm]
   Genes: KLMA_50032

18178. diffusion: alpha-D-glucose [e]<=>[c] (r_1562_4_rvs)
   alpha-D-glucose [cytoplasm] => alpha-D-glucose [extracellular]
   Genes: KLMA_50032

18179. diffusion: alpha-D-glucose [e]<=>[c] (r_1562_5_fwd)
   alpha-D-glucose [extracellular] => alpha-D-glucose [cytoplasm]
   Genes: KLMA_80389

18180. diffusion: alpha-D-glucose [e]<=>[c] (r_1562_5_rvs)
   alpha-D-glucose [cytoplasm] => alpha-D-glucose [extracellular]
   Genes: KLMA_80389

18181. diffusion: alpha-D-glucose [e]<=>[c] (r_1562_6_fwd)
   alpha-D-glucose [extracellular] => alpha-D-glucose [cytoplasm]
   Genes: KLMA_70003

18182. diffusion: alpha-D-glucose [e]<=>[c] (r_1562_6_rvs)
   alpha-D-glucose [cytoplasm] => alpha-D-glucose [extracellular]
   Genes: KLMA_70003

18183. diffusion: alpha-D-glucose [e]<=>[c] (r_1562_7_fwd)
   alpha-D-glucose [extracellular] => alpha-D-glucose [cytoplasm]
   Genes: KLMA_80273

18184. diffusion: alpha-D-glucose [e]<=>[c] (r_1562_7_rvs)
   alpha-D-glucose [cytoplasm] => alpha-D-glucose [extracellular]
   Genes: KLMA_80273

18185. diffusion: alpha-D-glucose [e]<=>[c] (r_1562_8_fwd)
   alpha-D-glucose [extracellular] => alpha-D-glucose [cytoplasm]
   Genes: KLMA_50360

18186. diffusion: alpha-D-glucose [e]<=>[c] (r_1562_8_rvs)
   alpha-D-glucose [cytoplasm] => alpha-D-glucose [extracellular]
   Genes: KLMA_50360

18187. diffusion: alpha-D-glucose [e]<=>[c] (r_1562_9_fwd)
   alpha-D-glucose [extracellular] => alpha-D-glucose [cytoplasm]
   Genes: KLMA_50361

18188. diffusion: alpha-D-glucose [e]<=>[c] (r_1562_9_rvs)
   alpha-D-glucose [cytoplasm] => alpha-D-glucose [extracellular]
   Genes: KLMA_50361

18189. symport: beta-D-fructose, H+ [e]<=>[c] (r_1323_10_fwd)
   beta-D-fructose [extracellular] + H+ [extracellular] => H+ [cytoplasm] + beta-D-fructose [cytoplasm]
   Genes: KLMA_50362

18190. symport: beta-D-fructose, H+ [e]<=>[c] (r_1323_10_rvs)
   H+ [cytoplasm] + beta-D-fructose [cytoplasm] => beta-D-fructose [extracellular] + H+ [extracellular]
   Genes: KLMA_50362

18191. symport: beta-D-fructose, H+ [e]<=>[c] (r_1323_11_fwd)
   beta-D-fructose [extracellular] + H+ [extracellular] => H+ [cytoplasm] + beta-D-fructose [cytoplasm]
   Genes: KLMA_20402

18192. symport: beta-D-fructose, H+ [e]<=>[c] (r_1323_11_rvs)
   H+ [cytoplasm] + beta-D-fructose [cytoplasm] => beta-D-fructose [extracellular] + H+ [extracellular]
   Genes: KLMA_20402

18193. symport: beta-D-fructose, H+ [e]<=>[c] (r_1323_12_fwd)
   beta-D-fructose [extracellular] + H+ [extracellular] => H+ [cytoplasm] + beta-D-fructose [cytoplasm]
   Genes: KLMA_20580

18194. symport: beta-D-fructose, H+ [e]<=>[c] (r_1323_12_rvs)
   H+ [cytoplasm] + beta-D-fructose [cytoplasm] => beta-D-fructose [extracellular] + H+ [extracellular]
   Genes: KLMA_20580

18195. symport: beta-D-fructose, H+ [e]<=>[c] (r_1323_13_fwd)
   beta-D-fructose [extracellular] + H+ [extracellular] => H+ [cytoplasm] + beta-D-fructose [cytoplasm]
   Genes: KLMA_70050

18196. symport: beta-D-fructose, H+ [e]<=>[c] (r_1323_13_rvs)
   H+ [cytoplasm] + beta-D-fructose [cytoplasm] => beta-D-fructose [extracellular] + H+ [extracellular]
   Genes: KLMA_70050

18197. symport: beta-D-fructose, H+ [e]<=>[c] (r_1323_14_fwd)
   beta-D-fructose [extracellular] + H+ [extracellular] => H+ [cytoplasm] + beta-D-fructose [cytoplasm]
   Genes: KLMA_20830

18198. symport: beta-D-fructose, H+ [e]<=>[c] (r_1323_14_rvs)
   H+ [cytoplasm] + beta-D-fructose [cytoplasm] => beta-D-fructose [extracellular] + H+ [extracellular]
   Genes: KLMA_20830

18199. symport: beta-D-fructose, H+ [e]<=>[c] (r_1323_15_fwd)
   beta-D-fructose [extracellular] + H+ [extracellular] => H+ [cytoplasm] + beta-D-fructose [cytoplasm]
   Genes: KLMA_30010

18200. symport: beta-D-fructose, H+ [e]<=>[c] (r_1323_15_rvs)
   H+ [cytoplasm] + beta-D-fructose [cytoplasm] => beta-D-fructose [extracellular] + H+ [extracellular]
   Genes: KLMA_30010

18201. symport: beta-D-fructose, H+ [e]<=>[c] (r_1323_16_fwd)
   beta-D-fructose [extracellular] + H+ [extracellular] => H+ [cytoplasm] + beta-D-fructose [cytoplasm]
   Genes: KLMA_30728

18202. symport: beta-D-fructose, H+ [e]<=>[c] (r_1323_16_rvs)
   H+ [cytoplasm] + beta-D-fructose [cytoplasm] => beta-D-fructose [extracellular] + H+ [extracellular]
   Genes: KLMA_30728

18203. symport: beta-D-fructose, H+ [e]<=>[c] (r_1323_17_fwd)
   beta-D-fructose [extracellular] + H+ [extracellular] => H+ [cytoplasm] + beta-D-fructose [cytoplasm]
   Genes: KLMA_80005

18204. symport: beta-D-fructose, H+ [e]<=>[c] (r_1323_17_rvs)
   H+ [cytoplasm] + beta-D-fructose [cytoplasm] => beta-D-fructose [extracellular] + H+ [extracellular]
   Genes: KLMA_80005

18205. symport: beta-D-fructose, H+ [e]<=>[c] (r_1323_18_fwd)
   beta-D-fructose [extracellular] + H+ [extracellular] => H+ [cytoplasm] + beta-D-fructose [cytoplasm]
   Genes: KLMA_20638

18206. symport: beta-D-fructose, H+ [e]<=>[c] (r_1323_18_rvs)
   H+ [cytoplasm] + beta-D-fructose [cytoplasm] => beta-D-fructose [extracellular] + H+ [extracellular]
   Genes: KLMA_20638

18207. symport: beta-D-fructose, H+ [e]<=>[c] (r_1323_19_fwd)
   beta-D-fructose [extracellular] + H+ [extracellular] => H+ [cytoplasm] + beta-D-fructose [cytoplasm]
   Genes: KLMA_50363

18208. symport: beta-D-fructose, H+ [e]<=>[c] (r_1323_19_rvs)
   H+ [cytoplasm] + beta-D-fructose [cytoplasm] => beta-D-fructose [extracellular] + H+ [extracellular]
   Genes: KLMA_50363

18209. symport: beta-D-fructose, H+ [e]<=>[c] (r_1323_1_fwd)
   beta-D-fructose [extracellular] + H+ [extracellular] => H+ [cytoplasm] + beta-D-fructose [cytoplasm]
   Genes: KLMA_10545

18210. symport: beta-D-fructose, H+ [e]<=>[c] (r_1323_1_rvs)
   H+ [cytoplasm] + beta-D-fructose [cytoplasm] => beta-D-fructose [extracellular] + H+ [extracellular]
   Genes: KLMA_10545

18211. symport: beta-D-fructose, H+ [e]<=>[c] (r_1323_20_fwd)
   beta-D-fructose [extracellular] + H+ [extracellular] => H+ [cytoplasm] + beta-D-fructose [cytoplasm]
   Genes: KLMA_50364

18212. symport: beta-D-fructose, H+ [e]<=>[c] (r_1323_20_rvs)
   H+ [cytoplasm] + beta-D-fructose [cytoplasm] => beta-D-fructose [extracellular] + H+ [extracellular]
   Genes: KLMA_50364

18213. symport: beta-D-fructose, H+ [e]<=>[c] (r_1323_21_fwd)
   beta-D-fructose [extracellular] + H+ [extracellular] => H+ [cytoplasm] + beta-D-fructose [cytoplasm]
   Genes: KLMA_60507

18214. symport: beta-D-fructose, H+ [e]<=>[c] (r_1323_21_rvs)
   H+ [cytoplasm] + beta-D-fructose [cytoplasm] => beta-D-fructose [extracellular] + H+ [extracellular]
   Genes: KLMA_60507

18215. symport: beta-D-fructose, H+ [e]<=>[c] (r_1323_22_fwd)
   beta-D-fructose [extracellular] + H+ [extracellular] => H+ [cytoplasm] + beta-D-fructose [cytoplasm]
   Genes: KLMA_30607

18216. symport: beta-D-fructose, H+ [e]<=>[c] (r_1323_22_rvs)
   H+ [cytoplasm] + beta-D-fructose [cytoplasm] => beta-D-fructose [extracellular] + H+ [extracellular]
   Genes: KLMA_30607

18217. symport: beta-D-fructose, H+ [e]<=>[c] (r_1323_23_fwd)
   beta-D-fructose [extracellular] + H+ [extracellular] => H+ [cytoplasm] + beta-D-fructose [cytoplasm]
   Genes: KLMA_60180

18218. symport: beta-D-fructose, H+ [e]<=>[c] (r_1323_23_rvs)
   H+ [cytoplasm] + beta-D-fructose [cytoplasm] => beta-D-fructose [extracellular] + H+ [extracellular]
   Genes: KLMA_60180

18219. symport: beta-D-fructose, H+ [e]<=>[c] (r_1323_24_fwd)
   beta-D-fructose [extracellular] + H+ [extracellular] => H+ [cytoplasm] + beta-D-fructose [cytoplasm]
   Genes: KLMA_70145

18220. symport: beta-D-fructose, H+ [e]<=>[c] (r_1323_24_rvs)
   H+ [cytoplasm] + beta-D-fructose [cytoplasm] => beta-D-fructose [extracellular] + H+ [extracellular]
   Genes: KLMA_70145

18221. symport: beta-D-fructose, H+ [e]<=>[c] (r_1323_25_fwd)
   beta-D-fructose [extracellular] + H+ [extracellular] => H+ [cytoplasm] + beta-D-fructose [cytoplasm]
   Genes: KLMA_80101

18222. symport: beta-D-fructose, H+ [e]<=>[c] (r_1323_25_rvs)
   H+ [cytoplasm] + beta-D-fructose [cytoplasm] => beta-D-fructose [extracellular] + H+ [extracellular]
   Genes: KLMA_80101

18223. symport: beta-D-fructose, H+ [e]<=>[c] (r_1323_2_fwd)
   beta-D-fructose [extracellular] + H+ [extracellular] => H+ [cytoplasm] + beta-D-fructose [cytoplasm]
   Genes: KLMA_10546

18224. symport: beta-D-fructose, H+ [e]<=>[c] (r_1323_2_rvs)
   H+ [cytoplasm] + beta-D-fructose [cytoplasm] => beta-D-fructose [extracellular] + H+ [extracellular]
   Genes: KLMA_10546

18225. symport: beta-D-fructose, H+ [e]<=>[c] (r_1323_3_fwd)
   beta-D-fructose [extracellular] + H+ [extracellular] => H+ [cytoplasm] + beta-D-fructose [cytoplasm]
   Genes: KLMA_10547

18226. symport: beta-D-fructose, H+ [e]<=>[c] (r_1323_3_rvs)
   H+ [cytoplasm] + beta-D-fructose [cytoplasm] => beta-D-fructose [extracellular] + H+ [extracellular]
   Genes: KLMA_10547

18227. symport: beta-D-fructose, H+ [e]<=>[c] (r_1323_4_fwd)
   beta-D-fructose [extracellular] + H+ [extracellular] => H+ [cytoplasm] + beta-D-fructose [cytoplasm]
   Genes: KLMA_50032

18228. symport: beta-D-fructose, H+ [e]<=>[c] (r_1323_4_rvs)
   H+ [cytoplasm] + beta-D-fructose [cytoplasm] => beta-D-fructose [extracellular] + H+ [extracellular]
   Genes: KLMA_50032

18229. symport: beta-D-fructose, H+ [e]<=>[c] (r_1323_5_fwd)
   beta-D-fructose [extracellular] + H+ [extracellular] => H+ [cytoplasm] + beta-D-fructose [cytoplasm]
   Genes: KLMA_80389

18230. symport: beta-D-fructose, H+ [e]<=>[c] (r_1323_5_rvs)
   H+ [cytoplasm] + beta-D-fructose [cytoplasm] => beta-D-fructose [extracellular] + H+ [extracellular]
   Genes: KLMA_80389

18231. symport: beta-D-fructose, H+ [e]<=>[c] (r_1323_6_fwd)
   beta-D-fructose [extracellular] + H+ [extracellular] => H+ [cytoplasm] + beta-D-fructose [cytoplasm]
   Genes: KLMA_70003

18232. symport: beta-D-fructose, H+ [e]<=>[c] (r_1323_6_rvs)
   H+ [cytoplasm] + beta-D-fructose [cytoplasm] => beta-D-fructose [extracellular] + H+ [extracellular]
   Genes: KLMA_70003

18233. symport: beta-D-fructose, H+ [e]<=>[c] (r_1323_7_fwd)
   beta-D-fructose [extracellular] + H+ [extracellular] => H+ [cytoplasm] + beta-D-fructose [cytoplasm]
   Genes: KLMA_80273

18234. symport: beta-D-fructose, H+ [e]<=>[c] (r_1323_7_rvs)
   H+ [cytoplasm] + beta-D-fructose [cytoplasm] => beta-D-fructose [extracellular] + H+ [extracellular]
   Genes: KLMA_80273

18235. symport: beta-D-fructose, H+ [e]<=>[c] (r_1323_8_fwd)
   beta-D-fructose [extracellular] + H+ [extracellular] => H+ [cytoplasm] + beta-D-fructose [cytoplasm]
   Genes: KLMA_50360

18236. symport: beta-D-fructose, H+ [e]<=>[c] (r_1323_8_rvs)
   H+ [cytoplasm] + beta-D-fructose [cytoplasm] => beta-D-fructose [extracellular] + H+ [extracellular]
   Genes: KLMA_50360

18237. symport: beta-D-fructose, H+ [e]<=>[c] (r_1323_9_fwd)
   beta-D-fructose [extracellular] + H+ [extracellular] => H+ [cytoplasm] + beta-D-fructose [cytoplasm]
   Genes: KLMA_50361

18238. symport: beta-D-fructose, H+ [e]<=>[c] (r_1323_9_rvs)
   H+ [cytoplasm] + beta-D-fructose [cytoplasm] => beta-D-fructose [extracellular] + H+ [extracellular]
   Genes: KLMA_50361

18239. antiport: beta-D-fructose vs urate [e]<=>[c] (r_1426_10_fwd)
   beta-D-fructose [extracellular] + urate [cytoplasm] => beta-D-fructose [cytoplasm] + urate [extracellular]
   Genes: KLMA_20402

18240. symport: H+, urate [e]=>[c] (r_1397)
   H+ [extracellular] + urate [extracellular] => H+ [cytoplasm] + urate [cytoplasm]
   Genes: KLMA_20462

18241. antiport: beta-D-fructose vs urate [e]<=>[c] (r_1426_11_fwd)
   beta-D-fructose [extracellular] + urate [cytoplasm] => beta-D-fructose [cytoplasm] + urate [extracellular]
   Genes: KLMA_20580

18242. antiport: beta-D-fructose vs urate [e]<=>[c] (r_1426_10_rvs)
   beta-D-fructose [cytoplasm] + urate [extracellular] => beta-D-fructose [extracellular] + urate [cytoplasm]
   Genes: KLMA_20402

18243. antiport: beta-D-fructose vs urate [e]<=>[c] (r_1426_12_fwd)
   beta-D-fructose [extracellular] + urate [cytoplasm] => beta-D-fructose [cytoplasm] + urate [extracellular]
   Genes: KLMA_50363

18244. antiport: beta-D-fructose vs urate [e]<=>[c] (r_1426_11_rvs)
   beta-D-fructose [cytoplasm] + urate [extracellular] => beta-D-fructose [extracellular] + urate [cytoplasm]
   Genes: KLMA_20580

18245. antiport: beta-D-fructose vs urate [e]<=>[c] (r_1426_13_fwd)
   beta-D-fructose [extracellular] + urate [cytoplasm] => beta-D-fructose [cytoplasm] + urate [extracellular]
   Genes: KLMA_50364

18246. antiport: beta-D-fructose vs urate [e]<=>[c] (r_1426_12_rvs)
   beta-D-fructose [cytoplasm] + urate [extracellular] => beta-D-fructose [extracellular] + urate [cytoplasm]
   Genes: KLMA_50363

18247. antiport: beta-D-fructose vs urate [e]<=>[c] (r_1426_14_fwd)
   beta-D-fructose [extracellular] + urate [cytoplasm] => beta-D-fructose [cytoplasm] + urate [extracellular]
   Genes: KLMA_30607

18248. antiport: beta-D-fructose vs urate [e]<=>[c] (r_1426_13_rvs)
   beta-D-fructose [cytoplasm] + urate [extracellular] => beta-D-fructose [extracellular] + urate [cytoplasm]
   Genes: KLMA_50364

18249. antiport: beta-D-fructose vs urate [e]<=>[c] (r_1426_15_fwd)
   beta-D-fructose [extracellular] + urate [cytoplasm] => beta-D-fructose [cytoplasm] + urate [extracellular]
   Genes: KLMA_60180

18250. antiport: beta-D-fructose vs urate [e]<=>[c] (r_1426_14_rvs)
   beta-D-fructose [cytoplasm] + urate [extracellular] => beta-D-fructose [extracellular] + urate [cytoplasm]
   Genes: KLMA_30607

18251. antiport: beta-D-fructose vs urate [e]<=>[c] (r_1426_16_fwd)
   beta-D-fructose [extracellular] + urate [cytoplasm] => beta-D-fructose [cytoplasm] + urate [extracellular]
   Genes: KLMA_70145

18252. antiport: beta-D-fructose vs urate [e]<=>[c] (r_1426_15_rvs)
   beta-D-fructose [cytoplasm] + urate [extracellular] => beta-D-fructose [extracellular] + urate [cytoplasm]
   Genes: KLMA_60180

18253. antiport: beta-D-fructose vs urate [e]<=>[c] (r_1426_1_fwd)
   beta-D-fructose [extracellular] + urate [cytoplasm] => beta-D-fructose [cytoplasm] + urate [extracellular]
   Genes: KLMA_10545

18254. antiport: beta-D-fructose vs urate [e]<=>[c] (r_1426_16_rvs)
   beta-D-fructose [cytoplasm] + urate [extracellular] => beta-D-fructose [extracellular] + urate [cytoplasm]
   Genes: KLMA_70145

18255. antiport: beta-D-fructose vs urate [e]<=>[c] (r_1426_2_fwd)
   beta-D-fructose [extracellular] + urate [cytoplasm] => beta-D-fructose [cytoplasm] + urate [extracellular]
   Genes: KLMA_10546

18256. antiport: beta-D-fructose vs urate [e]<=>[c] (r_1426_1_rvs)
   beta-D-fructose [cytoplasm] + urate [extracellular] => beta-D-fructose [extracellular] + urate [cytoplasm]
   Genes: KLMA_10545

18257. antiport: beta-D-fructose vs urate [e]<=>[c] (r_1426_3_fwd)
   beta-D-fructose [extracellular] + urate [cytoplasm] => beta-D-fructose [cytoplasm] + urate [extracellular]
   Genes: KLMA_10547

18258. antiport: beta-D-fructose vs urate [e]<=>[c] (r_1426_2_rvs)
   beta-D-fructose [cytoplasm] + urate [extracellular] => beta-D-fructose [extracellular] + urate [cytoplasm]
   Genes: KLMA_10546